One subsystem of AGORA2 Bifidobacterium longum infantis 157F NC, a genome-scale metabolic model of Bifidobacterium longum infantis 157F NC, version 2.01: 24 reactions and 22 genes.

- Ethanol + NAD+ <-> Acetaldehyde + H+ + NADH in the cytosol. alcohol dehydrogenase (ethanol) (EC 1.1.1.1, 1.1.1.71), encoded by 565040.3.peg.1793.
- Acetaldehyde + H2O + NAD+ -> Acetate + 2 H+ + NADH in the cytosol. Aldehyde Dehydrogenase (Acetaldehyde, NAD) (EC 1.2.1.3, 1.2.1.5), encoded by 565040.3.peg.520.
- D-Glycerate 2-phosphate <-> H2O + Phosphoenolpyruvate in the cytosol. Enolase (EC 4.2.1.11), encoded by 565040.3.631_3.peg.
- ADP + H+ + Phosphoenolpyruvate -> ATP + Pyruvate in the cytosol. Pyruvate Kinase (EC 2.7.1.40), encoded by 565040.3.667_36.peg.
- L-lactate + NAD+ <-> H+ + NADH + Pyruvate in the cytosol. L-Lactate Dehydrogenase (EC 1.1.1.27), encoded by 565040.3.peg.1123 or 565040.3.peg.1371.
- ATP + D-Glucose 1-phosphate + H+ -> ADP alpha-D-glucoside(2-) + Diphosphate in the cytosol. glucose-1-phosphate adenylyltransferase (EC 2.7.7.27), encoded by 565040.3.peg.814.
- D-glucose + triphosphate(5-) -> D-Glucose 6-phosphate + H+ + Diphosphate in the cytosol. Polyphosphate glucokinase (EC 2.7.1.63), encoded by 565040.3.peg.1483.
- D-Glucose 6-phosphate <-> beta-D-glucose 6-phosphate in the cytosol. alpha-D-Glucose 6-phosphate ketol-isomerase (EC 5.3.1.9), encoded by 565040.3.peg.340.
- beta-D-glucose 6-phosphate <-> D-Fructose 6-phosphate in the cytosol. beta-D-Glucose 6-phosphate ketol-isomerase (EC 5.3.1.9), encoded by 565040.3.peg.340.
- ATP + D-Fructose 6-phosphate -> ADP + D-Fructose 1,6-bisphosphate + H+ in the cytosol. Phosphofructokinase (EC 2.7.1.11), no gene assigned.
- D-Fructose 1,6-bisphosphate <-> Dihydroxyacetone phosphate + Glyceraldehyde 3-phosphate in the cytosol. Fructose-Bisphosphate Aldolase (EC 4.1.2.13), encoded by 565040.3.83_5.peg.
- Dihydroxyacetone phosphate <-> Glyceraldehyde 3-phosphate in the cytosol. Triose-Phosphate Isomerase (EC 5.3.1.1), encoded by 565040.3.1125_45.peg.
- Glyceraldehyde 3-phosphate + NAD+ + phosphate <-> 3-Phospho-D-glyceroyl phosphate + H+ + NADH in the cytosol. Glyceraldehyde-3-Phosphate Dehydrogenase (EC 1.2.1.12, 1.2.1.59), encoded by 565040.3.1312_11.peg.
- 3-Phospho-D-glyceroyl phosphate + H2O -> 3-Phospho-D-glycerate + H+ + phosphate in the cytosol. Acylphosphatase (EC 3.6.1.7), encoded by 565040.3.peg.1386.
- 3-Phospho-D-glycerate + ATP <-> 3-Phospho-D-glyceroyl phosphate + ADP in the cytosol. Phosphoglycerate Kinase (EC 2.7.2.3), encoded by 565040.3.1126_30.peg.
- D-Glycerate 2-phosphate <-> 3-Phospho-D-glycerate in the cytosol. Phosphoglycerate Mutase (EC 5.4.2.1, 5.4.2.11, 5.4.2.12), encoded by 565040.3.1715_33.peg or 565040.3.686_33.peg.
- D-Glucose 6-phosphate <-> D-Fructose 6-phosphate in the cytosol. Glucose-6-Phosphate Isomerase (EC 5.3.1.9), encoded by 565040.3.340_27.peg.
- beta D-Glucose 1-phosphate <-> beta-D-glucose 6-phosphate in the cytosol. phosphoglucomutase (EC 5.4.2.2), encoded by 565040.3.peg.290.
- D-Glucose 1-phosphate <-> D-Glucose 6-phosphate in the cytosol. Phosphoglucomutase (EC 5.4.2.2, 5.4.2.5, 5.4.2.8), encoded by 565040.3.peg.1742 or 565040.3.peg.650.
- ATP + D-glucose -> ADP + D-Glucose 6-phosphate + H+ in the cytosol. Hexokinase (D-Glucose:ATP) (EC 2.7.1.1, 2.7.1.2), no gene assigned.
- S-Acetyldihydrolipoamide + CoA <-> Acetyl-CoA + dihydrolipoamide in the cytosol. pyruvate dehydrogenase (dihydrolipoamide) reversible (EC 2.3.1.12), no gene assigned.
- dihydrolipoamide + NAD+ -> H+ + lipoamide + NADH in the cytosol. pyruvate dehydrogenase (dihydrolipoamide dehydrogenase) (EC 1.8.1.4), encoded by 565040.3.peg.1745 or 565040.3.peg.579.
- ATP + D-Tagatose 6-phosphate -> ADP + H+ + D-Tagatose 1,6-biphosphate in the cytosol. Phosphofructokinase (EC 2.7.1.11), no gene assigned.
- D-Glyceraldehyde + H2O + NAD+ <-> D-glycerate + 2 H+ + NADH in the cytosol. D-Glyceraldehyde:NAD+ Oxidoreductase Ec:1.2.1.3, encoded by 565040.3.peg.520.

Genes: 565040.3.peg.1386, 565040.3.peg.1793, 565040.3.peg.520, 565040.3.631_3.peg, 565040.3.83_5.peg, 565040.3.peg.340, 565040.3.1312_11.peg, 565040.3.peg.814, 565040.3.peg.1483, 565040.3.peg.1123, 565040.3.peg.1371, 565040.3.peg.1745, 565040.3.peg.579, 565040.3.340_27.peg, 565040.3.1126_30.peg, 565040.3.1715_33.peg, 565040.3.686_33.peg, 565040.3.peg.1742, 565040.3.peg.650, 565040.3.peg.290, 565040.3.667_36.peg, 565040.3.1125_45.peg

Subsystem: Glycolysis/gluconeogenesis